Glycerophospholipid metabolism in an organism or community that the file does not name
Subsystem of 2025-01-08_Scott_draft-model-from-KBase-MSP-gapfilled (C-CoMP-STC/GEM-mit1002), a genome-scale metabolic model of an organism or community that the file does not name. It holds 60 reactions and 8 genes.
The model file names no subsystems; reactions are grouped by the subsystem or pathway that their identifiers have in BiGG, VMH, KEGG or MetaCyc, so a group may be only a fragment of its pathway.

- H2O + 1-Acyl-sn-glycero-3-phosphoethanolamine hexadec-9-enoyl <=> H+ + Glycerophosphoethanolamine + hexadecenoate in the cytosol. Lysophospholipase L1 (2-acylglycerophosphoethanolamine, n-C16:1) (periplasm) (EC 3.1.1.5), encoded by 1262_gene or 465_gene.
- H2O + 2-Acyl-sn-glycero-3-phosphoethanolamine dodecanoyl <=> H+ + Glycerophosphoethanolamine + ddca in the cytosol. Lysophospholipase L2 (2-acylglycerophosphoethanolamine, n-C12:0) (EC 3.1.1.5), encoded by 1262_gene or 465_gene.
- H2O + L-2-Lysophosphatidylethanolamine <=> H+ + Glycerophosphoethanolamine + octadecenoate in the cytosol. Lysophospholipase L1 (2-acylglycerophosphoethanolamine, n-C18:1) (periplasm) (EC 3.1.1.5), encoded by 1262_gene or 465_gene.
- H2O + 2-Acyl-sn-glycero-3-phosphoethanolamine (n-C16:0) <=> H+ + Palmitate + Glycerophosphoethanolamine in the cytosol. Lysophospholipase L2 (2-acylglycerophosphoethanolamine, n-C16:0) (EC 3.1.1.5), encoded by 1262_gene or 465_gene.
- H2O + 1-hexadecanoyl-sn-glycerol 3-phosphate <=> 2 H+ + Glycerol-3-phosphate + Palmitate in the cytosol. Lysophospholipase L1 (2-acylglycerophosphotidate, n-C16:0) (periplasm) (EC 3.1.1.5), encoded by 1262_gene or 465_gene.
- H2O + 2-dodecanoyl-sn-glycerol 3-phosphate <=> 2 H+ + Glycerol-3-phosphate + ddca in the cytosol. Lysophospholipase L2 (2-acylglycerophosphotidate, n-C12:0) (EC 3.1.1.5), encoded by 1262_gene or 465_gene.
- H2O + 1-dodecanoyl-sn-glycerol 3-phosphate <=> H+ + Glycerol-3-phosphate + ddca in the cytosol. Lysophospholipase L1 (2-acylglycerophosphotidate, n-C12:0) (periplasm) (EC 3.1.1.5), encoded by 1262_gene or 465_gene.
- H2O + 2-octadec-11-enoyl-sn-glycerol 3-phosphate <=> 2 H+ + Glycerol-3-phosphate + octadecenoate in the cytosol. Lysophospholipase L2 (2-acylglycerophosphotidate, n-C18:1) (EC 3.1.1.5), encoded by 1262_gene or 465_gene.
- H2O + 1-octadec-11-enoyl-sn-glycerol 3-phosphate <=> 2 H+ + Glycerol-3-phosphate + octadecenoate in the cytosol. Lysophospholipase L1 (2-acylglycerophosphotidate, n-C18:1) (periplasm) (EC 3.1.1.5), encoded by 1262_gene or 465_gene.
- H+ + Glycerol-3-phosphate + Octadecanoyl-ACP => ACP + 1-octadecanoyl-sn-glycerol 3-phosphate in the cytosol. glycerol-3-phosphate acyltransferase (C18:0) (EC 2.3.1.15), encoded by 3918_gene.
- H2O + 1-octadecanoyl-sn-glycerol 3-phosphate <=> H+ + Glycerol-3-phosphate + ocdca in the cytosol. Lysophospholipase L1 (2-acylglycerophosphotidate, n-C18:0) (periplasm) (EC 3.1.1.5), encoded by 1262_gene or 465_gene.
- H2O + 2-octadecanoyl-sn-glycerol 3-phosphate <=> 2 H+ + Glycerol-3-phosphate + ocdca in the cytosol. Lysophospholipase L2 (2-acylglycerophosphotidate, n-C18:0) (EC 3.1.1.5), encoded by 1262_gene or 465_gene.
- H2O + 2-hexadec-9-enoyl-sn-glycerol 3-phosphate <=> 2 H+ + Glycerol-3-phosphate + hexadecenoate in the cytosol. Lysophospholipase L2 (2-acylglycerophosphotidate, n-C16:1) (EC 3.1.1.5), encoded by 1262_gene or 465_gene.
- Glycerol-3-phosphate + Dodecanoyl-ACP => ACP + 1-dodecanoyl-sn-glycerol 3-phosphate in the cytosol. glycerol-3-phosphate acyltransferase (C12:0) (EC 2.3.1.15), encoded by 1665_gene and 3918_gene.
- H2O + 2-hexadecanoyl-sn-glycerol 3-phosphate <=> 2 H+ + Glycerol-3-phosphate + Palmitate in the cytosol. Lysophospholipase L2 (2-acylglycerophosphotidate, n-C16:0) (EC 3.1.1.5), encoded by 1262_gene or 465_gene.
- Glycerol-3-phosphate + Myristoyl-ACP => ACP + 1-tetradecanoyl-sn-glycerol 3-phosphate in the cytosol. glycerol-3-phosphate acyltransferase (C14:0) (EC 2.3.1.15), encoded by 3918_gene.
- H+ + Myristoyl-ACP + 1-tetradecanoyl-sn-glycerol 3-phosphate => ACP + 1,2-ditetradecanoyl-sn-glycerol 3-phosphate in the cytosol. 1-tetradecanoyl-sn-glycerol 3-phosphate O-acyltransferase (n-C14:0) (EC 2.3.1.51), encoded by 3084_gene.
- CTP + 1,2-ditetradecanoyl-sn-glycerol 3-phosphate => PPi + H+ + CDP-1,2-ditetradecanoylglycerol in the cytosol. CDP-diacylglycerol synthetase (n-C14:0) (EC 2.7.7.41), encoded by 983_gene.
- H2O + 1-tetradecanoyl-sn-glycerol 3-phosphate <=> H+ + Glycerol-3-phosphate + Myristic acid in the cytosol. Lysophospholipase L1 (2-acylglycerophosphotidate, n-C14:0) (periplasm) (EC 3.1.1.5), encoded by 1262_gene or 465_gene.
- FAD + H+ + Glycerol-3-phosphate <=> Glycerone-phosphate + FADH2 in the cytosol. sn-Glycerol-3-phosphate:(acceptor) 2-oxidoreductase (EC 1.1.5.3, 1.1.99.5), encoded by 193_gene.
- 2 H+ + Glycerol-3-phosphate + Octadecenoyl-ACP => ACP + 1-octadec-11-enoyl-sn-glycerol 3-phosphate in the cytosol. glycerol-3-phosphate acyltransferase (C18:1) (EC 2.3.1.15), encoded by 3918_gene.
- H+ + Octadecenoyl-ACP + 1-octadec-11-enoyl-sn-glycerol 3-phosphate => ACP + 1,2-dioctadec-11-enoyl-sn-glycerol 3-phosphate in the cytosol. 1-octadec-7-enoyl-sn-glycerol 3-phosphate O-acyltransferase (n-C18:1) (EC 2.3.1.51), encoded by 3084_gene.
- CTP + 1,2-dioctadec-11-enoyl-sn-glycerol 3-phosphate => PPi + H+ + CDP-1,2-dioctadec-11-enoylglycerol in the cytosol. CDP-diacylglycerol synthetase (n-C18:1) (EC 2.7.7.41), encoded by 983_gene.
- H2O + 2-tetradecanoyl-sn-glycerol 3-phosphate <=> 2 H+ + Glycerol-3-phosphate + Myristic acid in the cytosol. Lysophospholipase L2 (2-acylglycerophosphotidate, n-C14:0) (EC 3.1.1.5), encoded by 1262_gene or 465_gene.
- 2 H+ + Glycerol-3-phosphate + Tetradecenoyl-ACP => ACP + 1-tetradec-7-enoyl-sn-glycerol 3-phosphate in the cytosol. glycerol-3-phosphate acyltransferase (C14:1) (EC 2.3.1.15), encoded by 3918_gene or 1665_gene.
- H2O + 1-tetradec-7-enoyl-sn-glycerol 3-phosphate => 2 H+ + Glycerol-3-phosphate + tetradecenoate in the cytosol. Lysophospholipase L1 (2-acylglycerophosphotidate, n-C14:1) (periplasm) (EC 3.1.1.5), encoded by 1262_gene or 465_gene.
- 2 H+ + Glycerol-3-phosphate + Hexadecenoyl-ACP => ACP + 1-hexadec-9-enoyl-sn-glycerol 3-phosphate in the cytosol. glycerol-3-phosphate acyltransferase (C16:1) (EC 2.3.1.15), encoded by 3918_gene.
- H2O + 1-hexadec-9-enoyl-sn-glycerol 3-phosphate <=> 2 H+ + Glycerol-3-phosphate + hexadecenoate in the cytosol. Lysophospholipase L1 (2-acylglycerophosphotidate, n-C16:1) (periplasm) (EC 3.1.1.5), encoded by 1262_gene or 465_gene.
- 2 H+ + Glycerol-3-phosphate + Palmitoyl-ACP => ACP + 1-hexadecanoyl-sn-glycerol 3-phosphate in the cytosol. glycerol-3-phosphate acyltransferase (C16:0) (EC 2.3.1.15), encoded by 3918_gene or 1665_gene.
- H2O + 1-Acyl-sn-glycero-3-phosphoglycerol hexadec-9-enoyl <=> H+ + Glycerophosphoglycerol + hexadecenoate in the cytosol. Lysophospholipase L1 (2-acylglycerophosphoglycerol, n-C16:1) (periplasm) (EC 3.1.1.5), encoded by 1262_gene or 465_gene.
- H2O + 2-Acyl-sn-glycero-3-phosphoglycerol dodecanoyl <=> H+ + ddca + Glycerophosphoglycerol in the cytosol. Lysophospholipase L2 (2-acylglycerophosphoglycerol, n-C12:0) (EC 3.1.1.5), encoded by 1262_gene or 465_gene.
- H2O + 1-Acyl-sn-glycero-3-phosphoethanolamine dodecanoyl <=> H+ + Glycerophosphoethanolamine + ddca in the cytosol. Lysophospholipase L1 (2-acylglycerophosphoethanolamine, n-C12:0) (periplasm) (EC 3.1.1.5), encoded by 1262_gene or 465_gene.
- H2O + 2-Acyl-sn-glycero-3-phosphoethanolamine octadec-11-enoyl <=> H+ + Glycerophosphoethanolamine + octadecenoate in the cytosol. Lysophospholipase L2 (2-acylglycerophosphoethanolamine, n-C18:1) (EC 3.1.1.5), encoded by 1262_gene or 465_gene.
- H2O + 2-Acyl-sn-glycero-3-phosphoethanolamine tetradecanoyl <=> H+ + Glycerophosphoethanolamine + Myristic acid in the cytosol. Lysophospholipase L2 (2-acylglycerophosphoethanolamine, n-C14:0) (EC 3.1.1.5), encoded by 1262_gene or 465_gene.
- H2O + 2-Acyl-sn-glycero-3-phosphoethanolamine (n-C18:0) <=> H+ + Glycerophosphoethanolamine + ocdca in the cytosol. Lysophospholipase L2 (2-acylglycerophosphoethanolamine, n-C18:0) (EC 3.1.1.5), encoded by 1262_gene or 465_gene.
- H2O + 1-Acyl-sn-glycero-3-phosphoethanolamine tetradecanoyl <=> H+ + Glycerophosphoethanolamine + Myristic acid in the cytosol. Lysophospholipase L1 (2-acylglycerophosphoethanolamine, n-C14:0) (periplasm) (EC 3.1.1.5), encoded by 1262_gene or 465_gene.
- H2O + 1-Acyl-sn-glycero-3-phosphoethanolamine hexadecanoyl <=> H+ + Palmitate + Glycerophosphoethanolamine in the cytosol. Lysophospholipase L1 (2-acylglycerophosphoethanolamine, n-C16:0) (periplasm) (EC 3.1.1.5), encoded by 1262_gene or 465_gene.
- H2O + 1-Acyl-sn-glycero-3-phosphoglycerol hexadecanoyl <=> H+ + Palmitate + Glycerophosphoglycerol in the cytosol. Lysophospholipase L1 (2-acylglycerophosphoglycerol, n-C16:0) (periplasm) (EC 3.1.1.5), encoded by 1262_gene or 465_gene.
- H2O + 2-Acyl-sn-glycero-3-phosphoglycerol hexadecanoyl <=> H+ + Palmitate + Glycerophosphoglycerol in the cytosol. Lysophospholipase L2 (2-acylglycerophosphoglycerol, n-C16:0) (EC 3.1.1.5), encoded by 1262_gene or 465_gene.
- H2O + 1-Acyl-sn-glycero-3-phosphoglycerol octadecanoyl <=> H+ + ocdca + Glycerophosphoglycerol in the cytosol. Lysophospholipase L1 (2-acylglycerophosphoglycerol, n-C18:0) (periplasm) (EC 3.1.1.5), encoded by 1262_gene or 465_gene.
- H2O + 1,2-dioctadecanoyl-sn-glycerol 3-phosphate <=> H+ + ocdca + 2-octadecanoyl-sn-glycerol 3-phosphate in the cytosol. Phospholipase A1 (phosphatidate, n-C18:0) (periplasm) (EC 3.1.1.32), encoded by 2676_gene.
- H2O + 2-Acyl-sn-glycero-3-phosphoglycerol octadecanoyl <=> H+ + ocdca + Glycerophosphoglycerol in the cytosol. Lysophospholipase L2 (2-acylglycerophosphoglycerol, n-C18:0) (EC 3.1.1.5), encoded by 1262_gene or 465_gene.
- H2O + 1-Acyl-sn-glycero-3-phosphoglycerol tetradec-7-enoyl <=> H+ + Glycerophosphoglycerol + tetradecenoate in the cytosol. Lysophospholipase L1 (2-acylglycerophosphoglycerol, n-C14:1) (periplasm) (EC 3.1.1.5), encoded by 1262_gene or 465_gene.
- H2O + 2-Acyl-sn-glycero-3-phosphoglycerol tetradecanoyl <=> H+ + Glycerophosphoglycerol + Myristic acid in the cytosol. Lysophospholipase L2 (2-acylglycerophosphoglycerol, n-C14:0) (EC 3.1.1.5), encoded by 1262_gene or 465_gene.
- H2O + 2-Acyl-sn-glycero-3-phosphoglycerol octadec-11-enoyl <=> H+ + Glycerophosphoglycerol + octadecenoate in the cytosol. Lysophospholipase L2 (2-acylglycerophosphoglycerol, n-C18:1) (EC 3.1.1.5), encoded by 1262_gene or 465_gene.
- H2O + 1-Acyl-sn-glycero-3-phosphoglycerol dodecanoyl <=> H+ + ddca + Glycerophosphoglycerol in the cytosol. Lysophospholipase L1 (2-acylglycerophosphoglycerol, n-C12:0) (periplasm) (EC 3.1.1.5), encoded by 1262_gene or 465_gene.
- H2O + 1-Acyl-sn-glycero-3-phosphoglycerol tetradecanoyl <=> H+ + Glycerophosphoglycerol + Myristic acid in the cytosol. Lysophospholipase L1 (2-acylglycerophosphoglycerol, n-C14:0) (periplasm) (EC 3.1.1.5), encoded by 1262_gene or 465_gene.
- H2O + 1-Acyl-sn-glycero-3-phosphoglycerol octadec-11-enoyl <=> H+ + Glycerophosphoglycerol + octadecenoate in the cytosol. Lysophospholipase L1 (2-acylglycerophosphoglycerol, n-C18:1) (periplasm) (EC 3.1.1.5), encoded by 1262_gene or 465_gene.
- H2O + 2-Acyl-sn-glycero-3-phosphoglycerol hexadec-9-enoyl <=> H+ + Glycerophosphoglycerol + hexadecenoate in the cytosol. Lysophospholipase L2 (2-acylglycerophosphoglycerol, n-C16:1) (EC 3.1.1.5), encoded by 1262_gene or 465_gene.
- H2O + 2-Acyl-sn-glycero-3-phosphoethanolamine hexadec-9-enoyl <=> H+ + Glycerophosphoethanolamine + hexadecenoate in the cytosol. Lysophospholipase L2 (2-acylglycerophosphoethanolamine, n-C16:1) (EC 3.1.1.5), encoded by 1262_gene or 465_gene.
- H2O + 1-Acyl-sn-glycero-3-phosphoethanolamine tetradec-7-enoyl <=> H+ + Glycerophosphoethanolamine + tetradecenoate in the cytosol. Lysophospholipase L1 (2-acylglycerophosphoethanolamine, n-C14:1) (periplasm) (EC 3.1.1.5), encoded by 1262_gene or 465_gene.
- CTP + 1,2-ditetradec-7-enoyl-sn-glycerol 3-phosphate => PPi + H+ + CDP-1,2-ditetradec-7-enoylglycerol in the cytosol. CDP-diacylglycerol synthetase (n-C14:1) (EC 2.7.7.41), encoded by 983_gene.
- CTP + 1,2-dioctadecanoyl-sn-glycerol 3-phosphate => PPi + H+ + CDP-1,2-dioctadecanoylglycerol in the cytosol. CDP-diacylglycerol synthetase (n-C18:0) (EC 2.7.7.41), encoded by 983_gene.
- CTP + 1,2-didodecanoyl-sn-glycerol 3-phosphate => PPi + H+ + CDP-1,2-didodecanoylglycerol in the cytosol. CDP-diacylglycerol synthetase (n-C12:0) (EC 2.7.7.41), encoded by 983_gene.
- CTP + 1,2-dihexadec-9-enoyl-sn-glycerol 3-phosphate => PPi + H+ + CDP-1,2-dihexadec-9-enoylglycerol in the cytosol. CDP-diacylglycerol synthetase (n-C16:1) (EC 2.7.7.41), encoded by 983_gene.
- H2O + 2-Acyl-sn-glycero-3-phosphoglycerol tetradec-7-enoyl => H+ + Glycerophosphoglycerol + tetradecenoate in the cytosol. Lysophospholipase L2 (2-acylglycerophosphoglycerol, n-C14:1) (EC 3.1.1.5), encoded by 1262_gene or 465_gene.
- H2O + 2-Acyl-sn-glycero-3-phosphoethanolamine tetradec-7-enoyl => H+ + Glycerophosphoethanolamine + tetradecenoate in the cytosol. Lysophospholipase L2 (2-acylglycerophosphoethanolamine, n-C14:1) (EC 3.1.1.5), encoded by 1262_gene or 465_gene.
- CTP + 1,2-dihexadecanoyl-sn-glycerol 3-phosphate => PPi + H+ + CDP-1,2-dihexadecanoylglycerol in the cytosol. CDP-diacylglycerol synthetase (n-C16:0) (EC 2.7.7.41), encoded by 983_gene.
- H2O + H+ + L-2-Lysophosphatidylethanolamine => Glycerophosphoethanolamine + ocdca in the cytosol. Lysophospholipase L1 (2-acylglycerophosphoethanolamine, n-C18:0) (periplasm) (EC 3.1.1.5), encoded by 1262_gene or 465_gene.
- H2O + 2-tetradec-7-enoyl-sn-glycerol 3-phosphate => 2 H+ + Glycerol-3-phosphate + tetradecenoate in the cytosol. Lysophospholipase L2 (2-acylglycerophosphotidate, n-C14:1) (EC 3.1.1.5), encoded by 1262_gene or 465_gene.